L-phenylalanine degradation IV (mammalian, via side chain) in an organism or community that the file does not name
Subsystem of filtered-Reactions.tbl (DriesClose/Validation-PaRMMoSaHN), a genome-scale metabolic model of an organism or community that the file does not name. It holds 11 reactions and 6 genes.

1. L-Tryptophan:2-oxoglutarate aminotransferase (rxn00483_c0), EC 2.6.1.1, 2.6.1.57, 2.6.1.27
   2-Oxoglutarate + L-Tryptophan <=> L-Glutamate + Indolepyruvate  (cytosol)
   Genes: BCPNCO_02110 or BCPNCO_09390
   KEGG R00684; MetaNetX MNXR104947

2. L-Phenylalanine:2-oxoglutarate aminotransferase (rxn00493_c0), EC 2.6.1.1, 2.6.1.57, 2.6.1.27
   2-Oxoglutarate + L-Phenylalanine <=> L-Glutamate + Phenylpyruvate  (cytosol)
   Genes: BCPNCO_02110 or BCPNCO_08855 or BCPNCO_09390
   MetaNetX MNXR102631

3. 5-Hydroxy-L-tryptophan:2-oxoglutarate aminotransferase (rxn01947_c0), EC 2.6.1.1, 2.6.1.57, 2.6.1.27
   2-Oxoglutarate + 5-Hydroxy-L-tryptophan <=> L-Glutamate + 5-Hydroxyindolepyruvate  (cytosol)
   Genes: BCPNCO_02110 or BCPNCO_09390
   MetaNetX MNXR107675

4. Phenyllactate:NAD+ oxidoreductase (rxn00997_c0), EC 1.1.1.110, 1.1.1.222
   NAD + PLCT <=> H+ + NADH + Phenylpyruvate  (cytosol)
   Genes: BCPNCO_08010 or BCPNCO_13810
   MetaNetX MNXR106955

5. Phenyllactate:NADP+ oxidoreductase (rxn00998_c0), EC 1.1.1.110, 1.1.1.222
   NADP + PLCT <=> H+ + NADPH + Phenylpyruvate  (cytosol)
   Genes: BCPNCO_08010 or BCPNCO_13810
   MetaNetX MNXR106956

6. Indolelactate:NAD+ oxidoreductase (rxn01447_c0), EC 1.1.1.110, 1.1.1.222
   NAD + Indolelactate <=> H+ + NADH + Indolepyruvate  (cytosol)
   Genes: BCPNCO_08010 or BCPNCO_13810
   KEGG R01971; MetaNetX MNXR107253

7. Phenylacetaldehyde:NAD+ oxidoreductase (rxn01840_c0), EC 1.2.1.5
   H2O + NAD + alpha-Tolualdehyde <=> H+ + NADH + PACT  (cytosol)
   Genes: BCPNCO_18690
   KEGG R02536; MetaNetX MNXR95743

8. 4-hydroxyphenyllactate:NAD+ oxidoreductase (rxn02392_c0), EC 1.1.1.110, 1.1.1.222
   NAD + HPL <=> H+ + NADH + p-hydroxyphenylpyruvate  (cytosol)
   Genes: BCPNCO_08010 or BCPNCO_13810
   KEGG R03336; MetaNetX MNXR94842

9. (R)-3-(4-hydroxyphenyl)lactate:NAD+ 2-oxidoreductase (rxn02393_c0), EC 1.1.1.110, 1.1.1.222
   NAD + (R)-3-(4-Hydroxyphenyl)lactate <=> H+ + NADH + p-hydroxyphenylpyruvate  (cytosol)
   Genes: BCPNCO_08010 or BCPNCO_13810
   KEGG R03337; MetaNetX MNXR108103

10. 4-Hydroxyphenyllactate:NADP+ oxidoreductase (rxn02394_c0), EC 1.1.1.110, 1.1.1.222
   NADP + HPL <=> H+ + NADPH + p-hydroxyphenylpyruvate  (cytosol)
   Genes: BCPNCO_08010 or BCPNCO_13810
   KEGG R03338; MetaNetX MNXR108104

11. (R)-3-(4-hydroxyphenyl)lactate:NADP+ 2-oxidoreductase (rxn02395_c0), EC 1.1.1.110, 1.1.1.222
   NADP + (R)-3-(4-Hydroxyphenyl)lactate <=> H+ + NADPH + p-hydroxyphenylpyruvate  (cytosol)
   Genes: BCPNCO_08010 or BCPNCO_13810
   KEGG R03339; MetaNetX MNXR108105

Genes: BCPNCO_02110, BCPNCO_09390, BCPNCO_08855, BCPNCO_08010, BCPNCO_13810, BCPNCO_18690